Pantothenate and CoA biosynthesis in Achromobacter xylosoxidans
Subsystem of 85698.0 (lanl/friendlyNets), a genome-scale metabolic model of Achromobacter xylosoxidans. It holds 15 reactions and 11 genes.
The model file names no subsystems; reactions are grouped by the subsystem or pathway that their identifiers have in BiGG, VMH, KEGG or MetaCyc, so a group may be only a fragment of its pathway.

1. CoA:apo-[acyl-carrier-protein] pantetheinephosphotransferase (rxn06023_c0), EC 2.7.8.-, 2.7.8.7
   apo-ACP + CoA <=> Adenosine 3-5-bisphosphate + ACP  (cytosol)
   Genes: acpS [WP_006384820.1]

2. ATP:pantothenate 4'-phosphotransferase (rxn12510_c0), EC 2.7.1.33
   PAN + ATP => ADP + H+ + 4-phosphopantothenate  (cytosol)
   Genes: I6I48_RS03405 [WP_006389734.1]

3. (R)-4'-Phosphopantothenate:L-cysteine ligase (rxn09177_c0), EC 6.3.2.5
   CTP + 4-phosphopantothenate + L-Cysteine => (R)-4'-Phosphopantothenoyl-L-cysteine + PPi + CMP + 2 H+  (cytosol)
   Genes: coaBC [WP_006383949.1]

4. N-[(R)-4'-Phosphopantothenoyl]-L-cysteine carboxy-lyase (rxn02341_c0), EC 4.1.1.36
   H+ + (R)-4'-Phosphopantothenoyl-L-cysteine => CO2 + Phosphopantetheine  (cytosol)
   Genes: coaBC [WP_006383949.1]

5. ATP:pantetheine-4'-phosphate adenylyltransferase (rxn02175_c0), EC 2.7.7.3
   Phosphopantetheine + ATP => PPi + Dephospho-CoA  (cytosol)
   Genes: coaD [WP_006385942.1]

6. ATP:dephospho-CoA 3'-phosphotransferase (rxn00100_c0), EC 2.7.1.24
   Dephospho-CoA + ATP => ADP + CoA + H+  (cytosol)
   Genes: coaE [WP_006386940.1]

7. (R)-4'-Phosphopantothenate:L-cysteine ligase (rxn12512_c0), EC 6.3.2.5, 6.3.2.51
   ATP + L-Cysteine + 4-phosphopantothenate => PPi + AMP + 2 H+ + (R)-4'-Phosphopantothenoyl-L-cysteine  (cytosol)
   Genes: coaBC [WP_006383949.1]

8. ATP:pantothenate 4'-phosphotransferase (rxn03047_c0), EC 2.7.1.33
   N-Pantothenoylcysteine + ATP => ADP + H+ + (R)-4'-Phosphopantothenoyl-L-cysteine  (cytosol)
   Genes: I6I48_RS03405 [WP_006389734.1]

9. (R)-Pantoate:NADP+ 2-oxidoreductase (rxn01790_c0), EC 1.1.1.169
   Pantoate + NADP <=> 2-Dehydropantoate + NADPH + H+  (cytosol)
   Genes: WP_112957173.1

10. 5,10-Methylenetetrahydrofolate:3-methyl-2-oxobutanoate hydroxymethyltransferase (rxn00912_c0), EC 2.1.2.11
   H2O + 3-Methyl-2-oxobutanoate + 5-10-Methylenetetrahydrofolate <=> Tetrahydrofolate + 2-Dehydropantoate  (cytosol)
   Genes: WP_223203328.1

11. ATP:pantothenate 4'-phosphotransferase (rxn02128_c0), EC 2.7.1.33, 2.7.1.34
   Pantetheine + ATP => ADP + H+ + Phosphopantetheine  (cytosol)
   Genes: I6I48_RS03405 [WP_006389734.1]

12. 2,3-Dihydroxy-3-methylbutanoate:NADP+ oxidoreductase (isomerizing) (rxn02186_c0), EC 1.1.1.86
   ALCTT + NADPH + H+ <=> NADP + 2,3-Dihydroxy-isovalerate  (cytosol)
   Genes: ilvC [WP_006389118.1]

13. 2,3-Dihydroxy-3-methylbutanoate hydro-lyase (rxn00898_c0), EC 4.2.1.9
   2,3-Dihydroxy-isovalerate => 3-Methyl-2-oxobutanoate + H2O  (cytosol)
   Genes: WP_006388760.1 or WP_006385339.1 or ilvD [WP_049053011.1]

14. ATP:(R)-pantoate 4-phosphotransferase (rxn16217_c0), EC 2.7.1.169
   ATP + Pantoate => ADP + H+ + (2R)-2-hydroxy-3,3-dimethyl-4-(phosphonatooxy)butanoate  (cytosol)

15. (R)-4-phosphopantoate:beta-alanine ligase (AMP-forming) (rxn16218_c0), EC 6.3.2.36
   (2R)-2-hydroxy-3,3-dimethyl-4-(phosphonatooxy)butanoate + ATP + beta-Alanine => PPi + AMP + 2 H+ + 4-phosphopantothenate  (cytosol)

Genes: coaBC, WP_006388760.1, WP_006385339.1, ilvD, coaE, coaD, acpS, I6I48_RS03405, WP_112957173.1, WP_223203328.1, ilvC